Fatty acid synthesis in Bacteroides ureolyticus DSM 20703
Subsystem of AGORA 1.03 Bacteroides ureolyticus DSM 20703, a genome-scale metabolic model of Bacteroides ureolyticus DSM 20703. It holds 104 reactions and 7 genes.

- H+ + NADH + trans-Dec-2-enoyl-[acyl-carrier protein] -> Decanoyl-ACP (n-C10:0ACP) + NAD+ in the cytosol. enoyl-[acyl-carrier-protein] reductase (NADH) (n-C10:0) (EC 2.3.1.-), encoded by g.29563.CDS.1568.
- Decanoyl-ACP (n-C10:0ACP) + H+ + Malonyl-[acyl-carrier protein] -> 3-Oxododecanoyl-[acyl-carrier protein] + acyl carrier protein + CO2 in the cytosol. 3-oxoacyl-[acyl-carrier-protein] synthase (n-C12:0) (EC 2.3.1.86), encoded by g.29563.CDS.1710 and g.29563.CDS.1179.
- 3-Oxododecanoyl-[acyl-carrier protein] + H+ + NADPH <-> (R)-3-Hydroxydodecanoyl-[acyl-carrier protein] + NADP+ in the cytosol. 3-oxoacyl-[acyl-carrier-protein] reductase (n-C12:0) (EC 1.1.1.100, 2.3.1.-, 2.3.1.85), encoded by g.29563.CDS.1033 or g.29563.CDS.1488 or g.29563.CDS.144.
- acyl carrier protein + ATP + laurate -> AMP + Dodecanoyl-ACP (n-C12:0ACP) + Diphosphate in the cytosol. acyl-[acyl-carrier-protein] synthetase  (n-C12:0) (EC 6.2.1.), no gene assigned.
- Dodecanoyl-ACP (n-C12:0ACP) + H+ + Malonyl-[acyl-carrier protein] -> 3-Oxotetradecanoyl-[acyl-carrier protein] + acyl carrier protein + CO2 in the cytosol. 3-oxoacyl-[acyl-carrier-protein] synthase (n-C14:0) (EC 2.3.1.86), encoded by g.29563.CDS.1179 and g.29563.CDS.1710.
- 3-Oxotetradecanoyl-[acyl-carrier protein] + H+ + NADPH <-> (R)-3-Hydroxytetradecanoyl-[acyl-carrier protein] + NADP+ in the cytosol. 3-oxoacyl-[acyl-carrier-protein] reductase (n-C14:0) (EC 1.1.1.100, 2.3.1.-, 2.3.1.85), encoded by g.29563.CDS.1033 or g.29563.CDS.1488 or g.29563.CDS.144.
- acyl carrier protein + CO2 + H2O + Myristoyl-ACP (n-C14:0ACP) + 2 NADP+ -> Dodecanoyl-ACP (n-C12:0ACP) + 3 H+ + Malonyl-[acyl-carrier protein] + 2 NADPH in the cytosol. Fatty-acyl-ACP synthase (n-C14:0ACP), reversed, encoded by unknown gene.
- H+ + Malonyl-[acyl-carrier protein] + Octanoyl-ACP (n-C8:0ACP) -> 3-Oxodecanoyl-[acyl-carrier protein] + acyl carrier protein + CO2 in the cytosol. 3-oxoacyl-[acyl-carrier-protein] synthase (n-C10:0) (EC 2.3.1.86), encoded by g.29563.CDS.1179 and g.29563.CDS.1710.
- 3-Oxodecanoyl-[acyl-carrier protein] + H+ + NADPH <-> (R)-3-Hydroxydecanoyl-[acyl-carrier protein] + NADP+ in the cytosol. 3-oxoacyl-[acyl-carrier-protein] reductase (n-C10:0) (EC 1.1.1.100, 2.3.1.-, 2.3.1.85), encoded by g.29563.CDS.144 or g.29563.CDS.1488 or g.29563.CDS.1033.
- 10-methyl-undecanoyl-ACP + H+ + Malonyl-[acyl-carrier protein] -> 12-methyl-3-oxo-tridecanoyl-ACP + acyl carrier protein + CO2 in the cytosol. 10-methyl-undecanoyl-ACPmalonyl-[acyl-carrier-protein] C-acyltransferase (decarboxylating), encoded by g.29563.CDS.1179 and g.29563.CDS.1710.
- 12-methyl-3-oxo-tridecanoyl-ACP + H+ + NADPH <-> 12-methyl-3-hydroxy-tridecanoyl-ACP + NADP+ in the cytosol. 12-methyl-3-oxo-tridecanoyl-ACPNADP+ oxidoreductase, encoded by g.29563.CDS.1488 or g.29563.CDS.144 or g.29563.CDS.1033.
- 10-methyl-dodecanoyl-ACP + H+ + Malonyl-[acyl-carrier protein] -> 12-methyl-3-oxo-tetra-decanoyl-ACP + acyl carrier protein + CO2 in the cytosol. 10-methyl-dodecanoyl-ACPmalonyl-[acyl-carrier-protein] C-acyltransferase (decarboxylating), encoded by g.29563.CDS.1179 and g.29563.CDS.1710.
- 12-methyl-3-oxo-tetra-decanoyl-ACP + H+ + NADPH <-> 12-methyl-3-hydroxy-tetra-decanoyl-ACP + NADP+ in the cytosol. 12-methyl-3-oxo-tetra-decanoyl-ACPNADP+ oxidoreductase, encoded by g.29563.CDS.144 or g.29563.CDS.1488 or g.29563.CDS.1033.
- 12-methyl-3-hydroxy-tetra-decanoyl-ACP -> 12-methyl-trans-tetra-dec-2-enoyl-ACP + H2O in the cytosol. 12-methyl-3-hydroxy-tetra-decanoyl-ACP hydro-lyase, encoded by unknown gene.
- 12-methyl-trans-tetra-dec-2-enoyl-ACP + H+ + NADH -> 12-methyl-tetra-decanoyl-ACP + NAD+ in the cytosol. 12-methyl-trans-tetra-dec-2-enoyl-ACPNAD+ oxidoreductase (A-specific), encoded by g.29563.CDS.1568.
- 12-methyl-tetra-decanoyl-ACP + H+ + Malonyl-[acyl-carrier protein] -> 14-methyl-3-oxo-hexa-decanoyl-ACP + acyl carrier protein + CO2 in the cytosol. 12-methyl-tetra-decanoyl-ACPmalonyl-[acyl-carrier-protein] C-acyltransferase (decarboxylating), encoded by g.29563.CDS.1179 and g.29563.CDS.1710.
- 14-methyl-3-oxo-hexa-decanoyl-ACP + H+ + NADPH <-> 14-methyl-3-hydroxy-hexa-decanoyl-ACP + NADP+ in the cytosol. 14-methyl-3-oxo-hexa-decanoyl-ACPNADP+ oxidoreductase, encoded by g.29563.CDS.144 or g.29563.CDS.1488 or g.29563.CDS.1033.
- 14-methyl-3-hydroxy-hexa-decanoyl-ACP -> 14-methyl-trans-hexa-dec-2-enoyl-ACP + H2O in the cytosol. 14-methyl-3-hydroxy-hexa-decanoyl-ACP hydro-lyase, encoded by unknown gene.
- 14-methyl-trans-hexa-dec-2-enoyl-ACP + H+ + NADH -> 14-methyl-hexa-decanoyl-ACP + NAD+ in the cytosol. 14-methyl-trans-hexa-dec-2-enoyl-ACPNAD+ oxidoreductase (A-specific), encoded by g.29563.CDS.1568.
- 11-methyl-dodecanoyl-ACP + H+ + Malonyl-[acyl-carrier protein] -> 13-methyl-3-oxo-tetra-decanoyl-ACP + acyl carrier protein + CO2 in the cytosol. 11-methyl-dodecanoyl-ACPmalonyl-[acyl-carrier-protein] C-acyltransferase (decarboxylating), encoded by g.29563.CDS.1179 and g.29563.CDS.1710.
- 13-methyl-3-oxo-tetra-decanoyl-ACP + H+ + NADPH <-> 13-methyl-3-hydroxy-tetra-decanoyl-ACP + NADP+ in the cytosol. 13-methyl-3-oxo-tetra-decanoyl-ACPNADP+ oxidoreductase, encoded by g.29563.CDS.1033 or g.29563.CDS.144 or g.29563.CDS.1488.
- 13-methyl-3-hydroxy-tetra-decanoyl-ACP -> 13-methyl-trans-tetra-dec-2-enoyl-ACP + H2O in the cytosol. 13-methyl-3-hydroxy-tetra-decanoyl-ACP hydro-lyase, encoded by unknown gene.
- 13-methyl-trans-tetra-dec-2-enoyl-ACP + H+ + NADH -> 13-methyl-tetra-decanoyl-ACP + NAD+ in the cytosol. 13-methyl-trans-tetra-dec-2-enoyl-ACPNAD+ oxidoreductase (A-specific), encoded by g.29563.CDS.1568.
- 13-methyl-tetra-decanoyl-ACP + H+ + Malonyl-[acyl-carrier protein] -> 15-methyl-3-oxo-hexa-decanoyl-ACP + acyl carrier protein + CO2 in the cytosol. 13-methyl-tetra-decanoyl-ACPmalonyl-[acyl-carrier-protein] C-acyltransferase (decarboxylating), encoded by g.29563.CDS.1710 and g.29563.CDS.1179.
- 15-methyl-3-oxo-hexa-decanoyl-ACP + H+ + NADPH <-> 15-methyl-3-hydroxy-hexa-decanoyl-ACP + NADP+ in the cytosol. 15-methyl-3-oxo-hexa-decanoyl-ACPNADP+ oxidoreductase, encoded by g.29563.CDS.1033 or g.29563.CDS.1488 or g.29563.CDS.144.
- 15-methyl-3-hydroxy-hexa-decanoyl-ACP -> 15-methyl-trans-hexa-dec-2-enoyl-ACP + H2O in the cytosol. 15-methyl-3-hydroxy-hexa-decanoyl-ACP hydro-lyase, encoded by unknown gene.
- 15-methyl-trans-hexa-dec-2-enoyl-ACP + H+ + NADH -> 15-methyl-hexa-decanoyl-ACP + NAD+ in the cytosol. 15-methyl-trans-hexa-dec-2-enoyl-ACPNAD+ oxidoreductase (A-specific), encoded by g.29563.CDS.1568.
- 12-methyl-tridecanoyl-ACP + H+ + Malonyl-[acyl-carrier protein] -> 14-methyl-3-oxo-pentadecanoyl-ACP + acyl carrier protein + CO2 in the cytosol. 12-methyl-tridecanoyl-ACPmalonyl-[acyl-carrier-protein] C-acyltransferase (decarboxylating), encoded by g.29563.CDS.1710 and g.29563.CDS.1179.
- 14-methyl-3-oxo-pentadecanoyl-ACP + H+ + NADPH <-> 14-methyl-3-hydroxy-pentadecanoyl-ACP + NADP+ in the cytosol. 14-methyl-3-oxo-pentadecanoyl-ACPNADP+ oxidoreductase, encoded by g.29563.CDS.144 or g.29563.CDS.1488 or g.29563.CDS.1033.
- H+ + Malonyl-[acyl-carrier protein] + Myristoyl-ACP (n-C14:0ACP) -> 3-Oxohexadecanoyl-[acyl-carrier protein] + acyl carrier protein + CO2 in the cytosol. 3-oxoacyl-[acyl-carrier-protein] synthase (n-C16:0) (EC 2.3.1.86), encoded by g.29563.CDS.1179 and g.29563.CDS.1710.
- 3-Oxohexadecanoyl-[acyl-carrier protein] + H+ + NADPH <-> R-3-hydroxypalmitoyl-[acyl-carrier protein] + NADP+ in the cytosol. 3-oxoacyl-[acyl-carrier-protein] reductase (n-C16:0) (EC 1.1.1.100, 2.3.1.-, 2.3.1.85), encoded by g.29563.CDS.1033 or g.29563.CDS.1488 or g.29563.CDS.144.
- H+ + Malonyl-[acyl-carrier protein] + Palmitoyl-ACP (n-C16:0ACP) -> 3-Oxooctadecanoyl-[acyl-carrier protein] + acyl carrier protein + CO2 in the cytosol. 3-oxoacyl-[acyl-carrier-protein] synthase (n-C18:0) (EC 2.3.1.41), encoded by g.29563.CDS.1179 and g.29563.CDS.1710.
- 3-Oxooctadecanoyl-[acyl-carrier protein] + H+ + NADPH <-> (R)-3-Hydroxyoctadecanoyl-[acyl-carrier protein] + NADP+ in the cytosol. 3-oxoacyl-[acyl-carrier-protein] reductase (n-C18:0) (EC 1.1.1.100), encoded by g.29563.CDS.1033 or g.29563.CDS.144 or g.29563.CDS.1488.
- 2-methylpropionyl-ACP,isobutyryl-ACP + H+ + Malonyl-[acyl-carrier protein] -> 4-methyl-3-oxo-pentanoyl-ACP + acyl carrier protein + CO2 in the cytosol. 2-methylpropionyl-ACPmalonyl-[acyl-carrier-protein] C-acyltransferase (decarboxylating), encoded by g.29563.CDS.1179 and g.29563.CDS.1710.
- 4-methyl-3-oxo-pentanoyl-ACP + H+ + NADPH <-> 4-methyl-3-hydroxy-pentanoyl-ACP + NADP+ in the cytosol. 4-methyl-3-oxo-pentanoyl-ACPNADP+ oxidoreductase, encoded by g.29563.CDS.1488 or g.29563.CDS.144 or g.29563.CDS.1033.
- 3-methylbutanoyl-ACP,isovaleryl-ACP + H+ + Malonyl-[acyl-carrier protein] -> 5-methyl-3-oxo-hexanoyl-ACP + acyl carrier protein + CO2 in the cytosol. 3-methylbutanoyl-ACPmalonyl-[acyl-carrier-protein] C-acyltransferase (decarboxylating), encoded by g.29563.CDS.1710 and g.29563.CDS.1179.
- 5-methyl-3-oxo-hexanoyl-ACP + H+ + NADPH <-> 5-methyl-3-hydroxy-hexanoyl-ACP + NADP+ in the cytosol. 5-methyl-3-oxo-hexanoyl-ACPNADP+ oxidoreductase, encoded by g.29563.CDS.1033 or g.29563.CDS.144 or g.29563.CDS.1488.
- 5-methyl-3-hydroxy-hexanoyl-ACP -> 5-methyl-trans-hex-2-enoyl-ACP + H2O in the cytosol. 5-methyl-3-hydroxy-hexanoyl-ACP hydro-lyase, encoded by unknown gene.
- 5-methyl-trans-hex-2-enoyl-ACP + H+ + NADH -> 5-methyl-hexanoyl-ACP + NAD+ in the cytosol. 5-methyl-trans-hex-2-enoyl-ACPNAD+ oxidoreductase (A-specific), encoded by g.29563.CDS.1568.
- 5-methyl-hexanoyl-ACP + H+ + Malonyl-[acyl-carrier protein] -> 7-methyl-3-oxo-octanoyl-ACP + acyl carrier protein + CO2 in the cytosol. 5-methyl-hexanoyl-ACPmalonyl-[acyl-carrier-protein] C-acyltransferase (decarboxylating), encoded by g.29563.CDS.1710 and g.29563.CDS.1179.
- 7-methyl-3-oxo-octanoyl-ACP + H+ + NADPH <-> 7-methyl-3-hydroxy-octanoyl-ACP + NADP+ in the cytosol. 7-methyl-3-oxo-octanoyl-ACPNADP+ oxidoreductase, encoded by g.29563.CDS.1033 or g.29563.CDS.144 or g.29563.CDS.1488.
- 7-methyl-3-hydroxy-octanoyl-ACP -> 7-methyl-trans-oct-2-enoyl-ACP + H2O in the cytosol. 7-methyl-3-hydroxy-octanoyl-ACP hydro-lyase, encoded by unknown gene.
- 7-methyl-trans-oct-2-enoyl-ACP + H+ + NADH -> 7-methyl-octanoyl-ACP + NAD+ in the cytosol. 7-methyl-trans-oct-2-enoyl-ACPNAD+ oxidoreductase (A-specific), encoded by g.29563.CDS.1568.
- 7-methyl-octanoyl-ACP + H+ + Malonyl-[acyl-carrier protein] -> 9-methyl-3-oxo-decanoyl-ACP + acyl carrier protein + CO2 in the cytosol. 7-methyl-octanoyl-ACPmalonyl-[acyl-carrier-protein] C-acyltransferase (decarboxylating), encoded by g.29563.CDS.1710 and g.29563.CDS.1179.
- 9-methyl-3-oxo-decanoyl-ACP + H+ + NADPH <-> 9-methyl-3-hydroxy-decanoyl-ACP + NADP+ in the cytosol. 9-methyl-3-oxo-decanoyl-ACPNADP+ oxidoreductase, encoded by g.29563.CDS.1033 or g.29563.CDS.144 or g.29563.CDS.1488.
- 9-methyl-3-hydroxy-decanoyl-ACP -> 9-methyl-trans-dec-2-enoyl-ACP + H2O in the cytosol. 9-methyl-3-hydroxy-decanoyl-ACP hydro-lyase, encoded by unknown gene.
- 9-methyl-trans-dec-2-enoyl-ACP + H+ + NADH -> 9-methyl-decanoyl-ACP + NAD+ in the cytosol. 9-methyl-trans-dec-2-enoyl-ACPNAD+ oxidoreductase (A-specific), encoded by g.29563.CDS.1568.
- 9-methyl-decanoyl-ACP + H+ + Malonyl-[acyl-carrier protein] -> 11-methyl-3-oxo-dodecanoyl-ACP + acyl carrier protein + CO2 in the cytosol. 9-methyl-decanoyl-ACPmalonyl-[acyl-carrier-protein] C-acyltransferase (decarboxylating), encoded by g.29563.CDS.1179 and g.29563.CDS.1710.
- 11-methyl-3-oxo-dodecanoyl-ACP + H+ + NADPH <-> 11-methyl-3-hydroxy-dodecanoyl-ACP + NADP+ in the cytosol. 11-methyl-3-oxo-dodecanoyl-ACPNADP+ oxidoreductase, encoded by g.29563.CDS.1033 or g.29563.CDS.144 or g.29563.CDS.1488.
- 11-methyl-3-hydroxy-dodecanoyl-ACP -> 11-methyl-trans-dodec-2-enoyl-ACP + H2O in the cytosol. 11-methyl-3-hydroxy-dodecanoyl-ACP hydro-lyase, encoded by unknown gene.
- 11-methyl-trans-dodec-2-enoyl-ACP + H+ + NADH -> 11-methyl-dodecanoyl-ACP + NAD+ in the cytosol. 11-methyl-trans-dodec-2-enoyl-ACPNAD+ oxidoreductase (A-specific), encoded by g.29563.CDS.1568.
- 2-methylbutanoyl-ACP,2-methylbutyryl-ACP + H+ + Malonyl-[acyl-carrier protein] -> 4-methyl-3-oxo-hexanoyl-ACP + acyl carrier protein + CO2 in the cytosol. 4-methyl-3-oxo-hexanoyl-ACPmalonyl-[acyl-carrier-protein] C-acyltransferase (decarboxylating), encoded by g.29563.CDS.1710 and g.29563.CDS.1179.
- 4-methyl-3-oxo-hexanoyl-ACP + H+ + NADPH <-> 4-methyl-3-hydroxy-hexanoyl-ACP + NADP+ in the cytosol. 4-methyl-3-oxo-hexanoyl-ACPNADP+ oxidoreductase, encoded by g.29563.CDS.144 or g.29563.CDS.1488 or g.29563.CDS.1033.
- 4-methyl-3-hydroxy-hexanoyl-ACP -> 4-methyl-trans-hex-2-enoyl-ACP + H2O in the cytosol. 4-methyl-3-hydroxy-hexanoyl-ACP hydro-lyase, encoded by unknown gene.
- 4-methyl-trans-hex-2-enoyl-ACP + H+ + NADH -> 4-methyl-hexanoyl-ACP + NAD+ in the cytosol. 4-methyl-trans-hex-2-enoyl-ACPNAD+ oxidoreductase (A-specific), encoded by g.29563.CDS.1568.
- 4-methyl-hexanoyl-ACP + H+ + Malonyl-[acyl-carrier protein] -> 6-methyl-3-oxo-octanoyl-ACP + acyl carrier protein + CO2 in the cytosol. 4-methyl-hexanoyl-ACPmalonyl-[acyl-carrier-protein] C-acyltransferase (decarboxylating), encoded by g.29563.CDS.1179 and g.29563.CDS.1710.
- 6-methyl-3-oxo-octanoyl-ACP + H+ + NADPH <-> 6-methyl-3-hydroxy-octanoyl-ACP + NADP+ in the cytosol. 6-methyl-3-oxo-octanoyl-ACPNADP+ oxidoreductase, encoded by g.29563.CDS.144 or g.29563.CDS.1488 or g.29563.CDS.1033.
- 6-methyl-3-hydroxy-octanoyl-ACP -> 6-methyl-trans-oct-2-enoyl-ACP + H2O in the cytosol. 6-methyl-3-hydroxy-octanoyl-ACP hydro-lyase, encoded by unknown gene.
- 6-methyl-trans-oct-2-enoyl-ACP + H+ + NADH -> 6-methyl-octanoyl-ACP + NAD+ in the cytosol. 6-methyl-trans-oct-2-enoyl-ACPNAD+ oxidoreductase (A-specific), encoded by g.29563.CDS.1568.
- 6-methyl-octanoyl-ACP + H+ + Malonyl-[acyl-carrier protein] -> 8-methyl-3-oxo-decanoyl-ACP + acyl carrier protein + CO2 in the cytosol. 6-methyl-octanoyl-ACPmalonyl-[acyl-carrier-protein] C-acyltransferase (decarboxylating), encoded by g.29563.CDS.1710 and g.29563.CDS.1179.
- 8-methyl-3-oxo-decanoyl-ACP + H+ + NADPH <-> 8-methyl-3-hydroxy-decanoyl-ACP + NADP+ in the cytosol. 8-methyl-3-oxo-decanoyl-ACPNADP+ oxidoreductase, encoded by g.29563.CDS.1033 or g.29563.CDS.1488 or g.29563.CDS.144.
- 8-methyl-3-hydroxy-decanoyl-ACP -> 8-methyl-trans-dec-2-enoyl-ACP + H2O in the cytosol. 8-methyl-3-hydroxy-decanoyl-ACP hydro-lyase, encoded by unknown gene.
- 8-methyl-trans-dec-2-enoyl-ACP + H+ + NADH -> 8-methyl-decanoyl-ACP + NAD+ in the cytosol. 8-methyl-trans-dec-2-enoyl-ACPNAD+ oxidoreductase (A-specific), encoded by g.29563.CDS.1568.
- 8-methyl-decanoyl-ACP + H+ + Malonyl-[acyl-carrier protein] -> 10-methyl-3-oxo-dodecanoyl-ACP + acyl carrier protein + CO2 in the cytosol. 8-methyl-decanoyl-ACPmalonyl-[acyl-carrier-protein] C-acyltransferase (decarboxylating), encoded by g.29563.CDS.1710 and g.29563.CDS.1179.
- 10-methyl-3-oxo-dodecanoyl-ACP + H+ + NADPH <-> 10-methyl-3-hydroxy-dodecanoyl-ACP + NADP+ in the cytosol. 10-methyl-3-oxo-dodecanoyl-ACPNADP+ oxidoreductase, encoded by g.29563.CDS.144 or g.29563.CDS.1488 or g.29563.CDS.1033.
- 10-methyl-3-hydroxy-dodecanoyl-ACP -> 10-methyl-trans-dodec-2-enoyl-ACP + H2O in the cytosol. 10-methyl-3-hydroxy-dodecanoyl-ACP hydro-lyase, encoded by unknown gene.
- 10-methyl-trans-dodec-2-enoyl-ACP + H+ + NADH -> 10-methyl-dodecanoyl-ACP + NAD+ in the cytosol. 10-methyl-trans-dodec-2-enoyl-ACPNAD+ oxidoreductase (A-specific), encoded by g.29563.CDS.1568.
- 4-methyl-pentanoyl-ACP + H+ + Malonyl-[acyl-carrier protein] -> 6-methyl-3-oxo-heptanoyl-ACP + acyl carrier protein + CO2 in the cytosol. 4-methyl-pentanoyl-ACPmalonyl-[acyl-carrier-protein] C-acyltransferase (decarboxylating), encoded by g.29563.CDS.1710 and g.29563.CDS.1179.
- 6-methyl-3-oxo-heptanoyl-ACP + H+ + NADPH <-> 6-methyl-3-hydroxy-heptanoyl-ACP + NADP+ in the cytosol. 6-methyl-3-oxo-heptanoyl-ACPNADP+ oxidoreductase, encoded by g.29563.CDS.1033 or g.29563.CDS.1488 or g.29563.CDS.144.
- Butyryl-ACP (n-C4:0ACP) + H+ + Malonyl-[acyl-carrier protein] -> 3-Oxohexanoyl-[acyl-carrier protein] + acyl carrier protein + CO2 in the cytosol. 3-oxoacyl-[acyl-carrier-protein] synthase (n-C6:0) (EC 2.3.1.86), encoded by g.29563.CDS.1179 and g.29563.CDS.1710.
- 3-Oxohexanoyl-[acyl-carrier protein] + H+ + NADPH <-> (R)-3-Hydroxyhexanoyl-[acyl-carrier protein] + NADP+ in the cytosol. 3-oxoacyl-[acyl-carrier-protein] reductase (n-C6:0) (EC 1.1.1.100, 2.3.1.-, 2.3.1.85), encoded by g.29563.CDS.144 or g.29563.CDS.1488 or g.29563.CDS.1033.
- 6-methyl-heptanoyl-ACP + H+ + Malonyl-[acyl-carrier protein] -> 8-methyl-3-oxo-nonanoyl-ACP + acyl carrier protein + CO2 in the cytosol. 6-methyl-heptanoyl-ACPmalonyl-[acyl-carrier-protein] C-acyltransferase (decarboxylating), encoded by g.29563.CDS.1710 and g.29563.CDS.1179.
- 8-methyl-3-oxo-nonanoyl-ACP + H+ + NADPH <-> 8-methyl-3-hydroxy-nonanoyl-ACP + NADP+ in the cytosol. 8-methyl-3-oxo-nonanoyl-ACPNADP+ oxidoreductase, encoded by g.29563.CDS.1033 or g.29563.CDS.144 or g.29563.CDS.1488.
- H+ + Hexanoyl-ACP (n-C6:0ACP) + Malonyl-[acyl-carrier protein] -> 3-Oxooctanoyl-[acyl-carrier protein] + acyl carrier protein + CO2 in the cytosol. 3-oxoacyl-[acyl-carrier-protein] synthase (n-C8:0) (EC 2.3.1.86), encoded by g.29563.CDS.1710 and g.29563.CDS.1179.
- 3-Oxooctanoyl-[acyl-carrier protein] + H+ + NADPH <-> (R)-3-Hydroxyoctanoyl-[acyl-carrier protein] + NADP+ in the cytosol. 3-oxoacyl-[acyl-carrier-protein] reductase (n-C8:0) (EC 1.1.1.100, 2.3.1.-, 2.3.1.85), encoded by g.29563.CDS.1488 or g.29563.CDS.144 or g.29563.CDS.1033.
- 8-methyl-nonanoyl-ACP + H+ + Malonyl-[acyl-carrier protein] -> 10-methyl-3-oxo-undecanoyl-ACP + acyl carrier protein + CO2 in the cytosol. 8-methyl-nonanoyl-ACPmalonyl-[acyl-carrier-protein] C-acyltransferase (decarboxylating), encoded by g.29563.CDS.1710 and g.29563.CDS.1179.
- 10-methyl-3-oxo-undecanoyl-ACP + H+ + NADPH <-> 10-methyl-3-hydroxy-undecanoyl-ACP + NADP+ in the cytosol. 10-methyl-3-oxo-undecanoyl-ACPNADP+ oxidoreductase, encoded by g.29563.CDS.144 or g.29563.CDS.1488 or g.29563.CDS.1033.
- Acetyl-ACP + H+ + Malonyl-[acyl-carrier protein] -> acyl carrier protein + Acetoacetyl-ACP + CO2 in the cytosol. beta-ketoacyl-ACP synthase (EC 2.3.1.-, 2.3.1.179, 2.3.1.180), encoded by g.29563.CDS.1710 and g.29563.CDS.1179.
- Acetoacetyl-ACP + H+ + NADPH <-> (3R)-3-Hydroxyacyl-[acyl-carrier protein] + NADP+ in the cytosol. 3-oxoacyl-[acyl-carrier-protein] reductase (n-C4:0) (EC 1.1.1.100), encoded by g.29563.CDS.1033 or g.29563.CDS.144 or g.29563.CDS.1488.
- 2 H+ + Malonyl-[acyl-carrier protein] + Myristoyl-ACP (n-C14:0ACP) + NADPH -> R-3-hydroxypalmitoyl-[acyl-carrier protein] + acyl carrier protein + CO2 + NADP+ in the cytosol. 3-hydroxy-palmetoyl-ACP synthesis, no gene assigned.
- 10-methyl-trans-undec-2-enoyl-ACP + H+ + NADH -> 10-methyl-undecanoyl-ACP + NAD+ in the cytosol. 10-methyl-trans-undec-2-enoyl-ACPNAD+ oxidoreductase (A-specific), encoded by g.29563.CDS.1568.
- H+ + NADH + trans-Dodec-2-enoyl-[acyl-carrier protein] -> Dodecanoyl-ACP (n-C12:0ACP) + NAD+ in the cytosol. enoyl-[acyl-carrier-protein] reductase (NADH) (n-C12:0) (EC 2.3.1.-), encoded by g.29563.CDS.1568.
- 12-methyl-trans-tridec-2-enoyl-ACP + H+ + NADH -> 12-methyl-tridecanoyl-ACP + NAD+ in the cytosol. 12-methyl-trans-tridec-2-enoyl-ACPNAD+ oxidoreductase (A-specific), encoded by g.29563.CDS.1568.
- H+ + NADH + trans-Tetradec-2-enoyl-[acyl-carrier protein] -> Myristoyl-ACP (n-C14:0ACP) + NAD+ in the cytosol. enoyl-[acyl-carrier-protein] reductase (NADH) (n-C14:0) (EC 2.3.1.-), encoded by g.29563.CDS.1568.
- 14-methyl-trans-pentadec-2-enoyl-ACP + H+ + NADH -> 14-methyl-pentadecanoyl-ACP + NAD+ in the cytosol. 14-methyl-trans-pentadec-2-enoyl-ACPNAD+ oxidoreductase (A-specific), encoded by g.29563.CDS.1568.
- H+ + NADH + trans-Hexadec-2-enoyl-[acyl-carrier protein] -> NAD+ + Palmitoyl-ACP (n-C16:0ACP) in the cytosol. enoyl-[acyl-carrier-protein] reductase (NADH) (n-C16:0) (EC 1.3.1.9), encoded by g.29563.CDS.1568.
- H+ + NADH + trans-octadec-2-enoyl-[acyl-carrier protein] -> NAD+ + Octadecanoyl-ACP (n-C18:0ACP) in the cytosol. enoyl-[acyl-carrier-protein] reductase (NADH) (n-C18:0) (EC 1.3.1.9), encoded by g.29563.CDS.1568.
- But-2-enoyl-[acyl-carrier protein] + H+ + NADH -> Butyryl-ACP (n-C4:0ACP) + NAD+ in the cytosol. enoyl-[acyl-carrier-protein] reductase (NADH) (n-C4:0) (EC 2.3.1.-), encoded by g.29563.CDS.1568.
- 4-methyl-trans-pent-2-enoyl-ACP + H+ + NADH -> 4-methyl-pentanoyl-ACP + NAD+ in the cytosol. 4-methyl-trans-pent-2-enoyl-ACPNAD+ oxidoreductase (A-specific), encoded by g.29563.CDS.1568.
- H+ + NADH + trans-Hex-2-enoyl-[acyl-carrier protein] -> Hexanoyl-ACP (n-C6:0ACP) + NAD+ in the cytosol. enoyl-[acyl-carrier-protein] reductase (NADH) (n-C6:0) (EC 2.3.1.-), encoded by g.29563.CDS.1568.
- 6-methyl-trans-hept-2-enoyl-ACP + H+ + NADH -> 6-methyl-heptanoyl-ACP + NAD+ in the cytosol. 6-methyl-trans-hept-2-enoyl-ACPNAD+ oxidoreductase (A-specific), encoded by g.29563.CDS.1568.
- H+ + NADH + trans-Oct-2-enoyl-[acyl-carrier protein] -> NAD+ + Octanoyl-ACP (n-C8:0ACP) in the cytosol. enoyl-[acyl-carrier-protein] reductase (NADH) (n-C8:0) (EC 2.3.1.-), encoded by g.29563.CDS.1568.
- 8-methyl-trans-non-2-enoyl-ACP + H+ + NADH -> 8-methyl-nonanoyl-ACP + NAD+ in the cytosol. 8-methyl-trans-non-2-enoyl-ACPNAD+ oxidoreductase (A-specific), encoded by g.29563.CDS.1568.
- ATP + CoA + tetradecanoate (n-C14:0) <-> AMP + Diphosphate + Tetradecanoyl-CoA (n-C14:0CoA) in the cytosol. fatty-acid--CoA ligase (tetradecanoate), encoded by g.29563.CDS.1323.
- ATP + CoA + Hexadecanoate (n-C16:0) <-> AMP + Palmitoyl-CoA (n-C16:0CoA) + Diphosphate in the cytosol. fatty-acid--CoA ligase (hexadecanoate) (EC 6.2.1.3), encoded by g.29563.CDS.1323.
- ATP + CoA + Hexadecenoate (n-C16:1) <-> AMP + Hexadecenoyl-CoA (n-C16:1CoA) + Diphosphate in the cytosol. Fatty-Acid- Coenzyme A Ligase (Hexadecenoate), encoded by g.29563.CDS.1323.
- ATP + CoA + octadecanoate (n-C18:0) <-> AMP + Diphosphate + Stearoyl-CoA (n-C18:0CoA) in the cytosol. fatty-acid--CoA ligase (octadecanoate) (EC 6.2.1.3), encoded by g.29563.CDS.1323.
- ATP + CoA + octadecenoate (n-C18:1) <-> AMP + Octadecenoyl-CoA (n-C18:1CoA) + Diphosphate in the cytosol. fatty-acid--CoA ligase (octadecenoate), encoded by g.29563.CDS.1323.
- ATP + CoA + Fatty acid (Anteiso-C15:0) <-> fa4coa,Anteiso-C15:0 CoA Anteisopentadecanoyl-CoA + AMP + Diphosphate in the cytosol. fatty-acid--CoA ligase (ANTEISO15), encoded by g.29563.CDS.1323.
- ATP + CoA + Fatty acid (Anteiso-C17:0) <-> fa12coa,Anteiso-C17:0 CoA Anteisoheptadecanoyl-CoA + AMP + Diphosphate in the cytosol. fatty-acid--CoA ligase (ANTEISO17), encoded by g.29563.CDS.1323.
- ATP + CoA + Fatty acid (Iso-C14:0) <-> AMP + fa1coa,Iso-C14:0 CoA Isotetradecanoyl-CoA + Diphosphate in the cytosol. fatty-acid--CoA ligase (ISO14), encoded by g.29563.CDS.1323.
- ATP + CoA + Fatty acid (Iso-C15:0) <-> AMP + fa3coa,Iso-C15:0 CoA Isopentadecanoyl-CoA + Diphosphate in the cytosol. fatty-acid--CoA ligase (ISO15), encoded by g.29563.CDS.1323.
- ATP + CoA + Fatty acid (iso-C16:0) <-> AMP + fa6coa,Iso-C16:0 CoA Isohexadecanoyl-CoA + Diphosphate in the cytosol. fatty-acid--CoA ligase (ISO16), encoded by g.29563.CDS.1323.
- ATP + CoA + Fatty acid (Iso-C17:0) <-> AMP + fa11coa, Iso-C17:0 CoA Isoheptadecanoyl-CoA + Diphosphate in the cytosol. fatty-acid--CoA ligase (ISO17), encoded by g.29563.CDS.1323.

Genes: g.29563.CDS.144, g.29563.CDS.1488, g.29563.CDS.1033, g.29563.CDS.1179, g.29563.CDS.1710, g.29563.CDS.1568, g.29563.CDS.1323